Transport, Inner Membrane in Arabidopsis thaliana
Subsystem of ArabidopsisCoreModel (emilpaulitz/PCM), a genome-scale metabolic model of Arabidopsis thaliana. It holds 23 reactions and 27 genes.
The model file names no subsystems; reactions are grouped by the subsystem or pathway that their identifiers have in BiGG, VMH, KEGG or MetaCyc, so a group may be only a fragment of its pathway.

1. acetate  reversible transport via proton symport (periplasm) (ACt2rpp)
   Ace [periplasm] + h_p__91__z__93__ [periplasm] <-> H+ [chloroplast] + Acetate [chloroplast]

2. L-alanine transport via ABC system (periplasm) (ALAabcpp)
   H2O [chloroplast] + ATP [chloroplast] + L-Ala [periplasm] -> H+ [chloroplast] + ADP [chloroplast] + Orthophosphate [chloroplast] + L-Alanine [chloroplast]
   Genes: slr0559 and sll0146 and slr0949 and slr0467 and slr1881

3. L-arginine transport via ABC system (periplasm) (ARGabcpp), EC 3.6.3.-
   H2O [chloroplast] + ATP [chloroplast] + L-Argi [periplasm] -> H+ [chloroplast] + ADP [chloroplast] + Orthophosphate [chloroplast] + L-Arginine [chloroplast]
   Genes: sll1270 and slr1735

4. Bicarbonate transport via ABC system (cytosol) (BCT1_syn)
   H2O [chloroplast] + ATP [chloroplast] + hco3_p__91__z__93__ [periplasm] -> H+ [chloroplast] + ADP [chloroplast] + Orthophosphate [chloroplast] + HCO3 [chloroplast]
   Genes: slr0040 and slr0041 and slr0043 and slr0044

5. calcium transport via ABC system (periplasm) (CA2abcpp), EC 3.6.3.8
   H2O [chloroplast] + ATP [chloroplast] + Calcium ca [periplasm] -> H+ [chloroplast] + ADP [chloroplast] + Orthophosphate [chloroplast] + Calcium cation [chloroplast]
   Genes: sll0672 or sll1614

6. CO2 transport via diffusion ( cytosol to periplasm ) (CO2tpp)
   CO2 [chloroplast] -> co2_p__91__z__93__ [periplasm]

7. Cyanate transport via proton symport (periplasm) (CYNTt2pp)
   h_p__91__z__93__ [periplasm] + Cya [periplasm] -> H+ [chloroplast] + Cyanate [chloroplast]

8. co transport via diffusion (periplasm to cytosol) (Cotpp)
   Carbon mono [periplasm] <-> CO [chloroplast]

9. D-glucose transport in via proton symport (periplasm) (GLCt2pp)
   h_p__91__z__93__ [periplasm] + D-Glu [periplasm] <-> H+ [chloroplast] + D-Glucose [chloroplast]
   Genes: sll0771

10. L-glutamine transport via ABC system (periplasm) (GLNabcpp), EC 3.6.3.-
   H2O [chloroplast] + ATP [chloroplast] + L-Gluta [periplasm] -> H+ [chloroplast] + ADP [chloroplast] + Orthophosphate [chloroplast] + L-Glutamine [chloroplast]
   Genes: sll1270 and slr1735

11. Na+/glutamate symport (periplasm) (GLUt4pp)
   L-Gluta [periplasm] + Sodium ca [periplasm] -> L-Glutamate [chloroplast] + Sodium [chloroplast]
   Genes: (sll1102 and sll1103 and sll1104) or slr1145

12. Bicarbonate transport (Na/HCO3 cotransport cytosol) (H2CO3_NAt_syn)
   hco3_p__91__z__93__ [periplasm] + Sodium ca [periplasm] -> Sodium [chloroplast] + HCO3 [chloroplast]
   Genes: slr1512 or sll0834

13. H2O transport via diffusion (periplasm) (H2Otpp)
   h2o_p__91__z__93__ [periplasm] <-> H2O [chloroplast]
   Genes: slr2057

14. release of H2 (periplasm) (H2tpp)
   Hydr [periplasm] <-> Hydrogen [chloroplast]
   Genes: sll1220 and sll1221 and sll1223 and sll1224 and sll1226

15. L-histidine transport via ABC system (periplasm) (HISabcpp), EC 3.6.3.21
   H2O [chloroplast] + ATP [chloroplast] + L-Histi [periplasm] -> H+ [chloroplast] + ADP [chloroplast] + Orthophosphate [chloroplast] + L-Histidine [chloroplast]
   Genes: slr0467 and slr0559 and sll0146 and slr0949 and slr1881

16. L-leucine transport via ABC system (periplasm) (LEUabcpp)
   H2O [chloroplast] + ATP [chloroplast] + L-Leu [periplasm] -> H+ [chloroplast] + ADP [chloroplast] + Orthophosphate [chloroplast] + L-Leucine [chloroplast]
   Genes: slr0559 and sll0146 and slr0949 and slr0467 and slr1881

17. L-lysine transport via ABC system (periplasm) (LYSabcpp), EC 3.6.3.21
   H2O [chloroplast] + ATP [chloroplast] + L-Ly [periplasm] -> H+ [chloroplast] + ADP [chloroplast] + Orthophosphate [chloroplast] + L-Lysine [chloroplast]
   Genes: slr1735 and sll1270

18. manganese (Mn+2) transport in via proton symport (periplasm) (MNt2pp)
   h_p__91__z__93__ [periplasm] + Manga [periplasm] -> H+ [chloroplast] + Manganese [chloroplast]

19. Nitrate transport via ABC system (periplasm) (NO3abcpp), EC 3.6.3.26
   H2O [chloroplast] + ATP [chloroplast] + Nit [periplasm] -> H+ [chloroplast] + ADP [chloroplast] + Orthophosphate [chloroplast] + Nitrate [chloroplast]

20. L-proline transport via ABC system (periplasm) (PROabcpp)
   H2O [chloroplast] + ATP [chloroplast] + L-Pro [periplasm] -> H+ [chloroplast] + ADP [chloroplast] + Orthophosphate [chloroplast] + L-Proline [chloroplast]
   Genes: slr0559 and sll0146 and slr0949 and slr0467 and slr1881

21. putrescine transport via ABC system (periplasm) (PTRCabcpp), EC 3.6.3.31
   H2O [chloroplast] + ATP [chloroplast] + Putres [periplasm] -> H+ [chloroplast] + ADP [chloroplast] + Orthophosphate [chloroplast] + Putrescine [chloroplast]
   Genes: slr0401

22. putrescine transport in via proton symport (PTRCt2pp)
   h_p__91__z__93__ [periplasm] + Putres [periplasm] -> H+ [chloroplast] + Putrescine [chloroplast]

23. spermidine transport via ABC system (periplasm) (SPMDabcpp), EC 3.6.3.31
   H2O [chloroplast] + ATP [chloroplast] + Spermi [periplasm] -> H+ [chloroplast] + ADP [chloroplast] + Orthophosphate [chloroplast] + Spermidine [chloroplast]
   Genes: slr0401